Arginine and proline metabolism in an organism or community that the file does not name
Subsystem of gapfilled_cpd00003_c0 (C-CoMP-STC/GEM-mit1002), a genome-scale metabolic model of an organism or community that the file does not name. It holds 29 reactions and 31 genes.
The model file names no subsystems; reactions are grouped by the subsystem or pathway that their identifiers have in BiGG, VMH, KEGG or MetaCyc, so a group may be only a fragment of its pathway.

1. Proline dehydrogenase, EC 1.5.99.8
   FAD + L-Proline ⇌ FADH2 + 1-Pyrroline-5-carboxylate  (cytosol)
   Genes: 617

2. L-Proline:NADP+ 5-oxidoreductase, EC 1.5.1.2
   NADP + L-Proline ⇌ NADPH + 2 H+ + 1-Pyrroline-5-carboxylate  (cytosol)
   Genes: 2959

3. L-Proline:NAD+ 5-oxidoreductase, EC 1.5.1.2
   NAD + L-Proline ⇌ NADH + 2 H+ + 1-Pyrroline-5-carboxylate  (cytosol)
   Genes: 2959

4. 4-Guanidinobutanamide amidohydrolase, EC 3.5.1.4
   H2O + 4-Guanidinobutanamide → NH3 + 4-Guanidinobutanoate  (cytosol)
   Genes: 3639

5. L-arginine carboxy-lyase (agmatine-forming), EC 4.1.1.19
   L-Arginine + H+ → CO2 + Agmatine  (cytosol)
   Genes: 3784

6. Agmatine iminohydrolase, EC 3.5.3.12
   H2O + Agmatine → NH3 + N-Carbamoylputrescine  (cytosol)
   Genes: 3638

7. N-Carbamoylputrescine amidohydrolase, EC 3.5.1.53
   H2O + 2 H+ + N-Carbamoylputrescine → CO2 + NH3 + Putrescine  (cytosol)
   Genes: 3639

8. carboxyspermidine:NADP+ oxidoreductase, EC 1.5.1.-, 1.5.1.43
   NADPH + H+ + Putrescine + L-Aspartate4-semialdehyde ⇌ H2O + NADP + (2S)-2-amino-5-[(3-aminopropyl)amino]pentanoate  (cytosol)
   Genes: 3004

9. carboxyspermidine carboxy-lyase (spermidine-forming), EC 4.1.1.-, 4.1.1.96
   H+ + (2S)-2-amino-5-[(3-aminopropyl)amino]pentanoate → CO2 + Spermidine  (cytosol)
   Genes: 3005

10. putrescine:2-oxoglutarate aminotransferase, EC 2.6.1.29, 2.6.1.82
   2-Oxoglutarate + Putrescine ⇌ L-Glutamate + 4-Aminobutanal  (cytosol)

11. N2-succinyl-L-ornithine:2-oxoglutarate 5-aminotransferase, EC 2.6.1.13, 2.6.1.81
   2-Oxoglutarate + N2-Succinyl-L-ornithine ⇌ L-Glutamate + N-Succinyl-L-glutamate 5-semialdehyde  (cytosol)
   Genes: 421

12. ATP:L-glutamate 5-phosphotransferase, EC 2.7.2.11
   ATP + L-Glutamate → ADP + L-Glutamyl 5-phosphate  (cytosol)
   Genes: 1806 or 3935

13. L-glutamate-5-semialdehyde:NADP+ 5-oxidoreductase (phosphorylating), EC 1.2.1.41
   NADPH + H+ + L-Glutamyl 5-phosphate → NADP + Phosphate + L-Glutamate5-semialdehyde  (cytosol)
   Genes: 1807

14. L-Glutamate 5-semialdehyde:NAD+ oxidoreductase, EC 1.2.1.88, 1.5.1.12
   H2O + NAD + L-Glutamate5-semialdehyde → NADH + L-Glutamate + 2 H+  (cytosol)
   Genes: 3658 or 617

15. Acetyl-CoA:L-glutamate N-acetyltransferase, EC 2.3.1.1
   Acetyl-CoA + L-Glutamate → CoA + H+ + N-Acetyl-L-glutamate  (cytosol)
   Genes: 452 or 967 or 3042 or 2496 or 3904 or 2461 or 1352

16. ATP:N-acetyl-L-glutamate 5-phosphotransferase, EC 2.7.2.8
   ATP + N-Acetyl-L-glutamate ⇌ ADP + n-acetylglutamyl-phosphate  (cytosol)
   Genes: 456

17. N-acetyl-L-glutamate-5-semialdehyde:NADP+ 5-oxidoreductase (phosphrylating), EC 1.2.1.38
   NADPH + H+ + n-acetylglutamyl-phosphate → NADP + Phosphate + 2-Acetamido-5-oxopentanoate  (cytosol)
   Genes: 457

18. N-succinyl-L-glutamate amidohydrolase, EC 3.5.1.96
   H2O + N-Succinyl-L-glutamate ⇌ L-Glutamate + Succinate  (cytosol)
   Genes: 1475

19. L-Ornithine:2-oxo-acid aminotransferase, EC 2.6.1.13
   2-Oxoglutarate + Ornithine ⇌ L-Glutamate + L-Glutamate5-semialdehyde  (cytosol)

20. L-glutamate 5-semialdehyde dehydratase (spontaneous)
   L-Glutamate5-semialdehyde → H2O + H+ + 1-Pyrroline-5-carboxylate  (cytosol)

21. N-succinyl-L-glutamate 5-semialdehyde:NAD+ oxidoreductase, EC 1.2.1.-, 1.2.1.71
   H2O + NAD + N-Succinyl-L-glutamate 5-semialdehyde → NADH + 2 H+ + N-Succinyl-L-glutamate  (cytosol)
   Genes: 419

22. 4-Aminobutyraldehyde:NAD+ oxidoreductase, EC 1.2.1.3
   H2O + NADP + 4-Aminobutanal → NADPH + 2 H+ + GABA  (cytosol)
   Genes: 517 or 3212

23. 4-aminobutanal:NAD+ 1-oxidoreductase, EC 1.2.1.-, 1.2.1.19, 1.2.1.3
   H2O + NAD + 4-Aminobutanal → NADH + 2 H+ + GABA  (cytosol)
   Genes: 517 or 3212

24. succinyl-CoA:L-arginine N2-succinyltransferase, EC 2.3.1.109
   L-Arginine + Succinyl-CoA → CoA + H+ + N2-Succinyl-L-arginine  (cytosol)
   Genes: 2414 or 420

25. N2-succinyl-L-arginine iminohydrolase (decarboxylating), EC 2.6.1.69, 3.5.3.23
   2 H2O + 2 H+ + N2-Succinyl-L-arginine → CO2 + 2 NH3 + N2-Succinyl-L-ornithine  (cytosol)
   Genes: 1636

26. Urea-1-carboxylate amidohydrolase, EC 3.5.1.54
   H2O + 3 H+ + Allophanate → 2 CO2 + 2 NH3  (cytosol)
   Genes: 2213 and 2212

27. Carbamoyl-phosphate:L-ornithine carbamoyltransferase, EC 2.1.3.3
   Ornithine + Carbamoylphosphate → Phosphate + H+ + Citrulline  (cytosol)
   Genes: 455

28. rxn05124, EC 1.4.3.-, 1.4.3.M3
   H2O + O2 + gamma-L-Glutamylputrescine → NH3 + H2O2 + gamma-glutamyl-gamma-butyraldehyde  (cytosol)

29. L-ornithine carboxy-lyase (putrescine-forming), EC 4.1.1.17
   Ornithine + H+ → CO2 + Putrescine  (cytosol)

Genes: 421, 1806, 3935, 452, 967, 3042, 2496, 3904, 2461, 1352, 617, 3639, 3784, 2414, 420, 456, 2959, 419, 1475, 517, 3212, 1636, 1807, 457, 3658, 2213, 2212, 3638, 455, 3005, 3004